Benzoxazinoid biosynthesis in Aeromonas salmonicida (strain A449)
Subsystem of Path2Models BMID000000140875, a genome-scale metabolic model of Aeromonas salmonicida (strain A449). It holds 1 reaction and 1 gene.
The model assigns no subsystems; reactions are grouped by the KEGG pathway of their KEGG reaction, so a group may be only a fragment of its pathway. Arrows are two-way because the pipeline did not curate directions.

1. (1S,2R)-1-C-(indol-3-yl)glycerol 3-phosphate D-glyceraldehyde-3-phosphate-lyase, EC 4.1.2.8, 4.2.1.20
   indole + D-glyceraldehyde 3-phosphate <-> (1S,2R)-1-C-(indol-3-yl)glycerol 3-phosphate(2-)  (intracellular)
   Genes: ASA_1402